Glycerophospholipid metabolism in Saccharomyces cerevisiae S288C (part 2 of 2)
Subsystem of tarmod4 (hongzhonglu/AlphaGEM), a genome-scale metabolic model of Saccharomyces cerevisiae S288C. It holds 227 reactions and 33 genes.

reaction | equation | compartment | EC | gene rule | PMID
cholinephosphotransferase (1-18:1, 2-16:1), ER membrane | diglyceride (1-18:1, 2-16:1) + CDP-choline => H+ + CMP + phosphatidylcholine (1-18:1, 2-16:1) | erm | 2.7.8.1, 2.7.8.2 | O13901 | 22345606
cholinephosphotransferase (1-16:0, 2-18:1), ER membrane | diglyceride (1-16:0, 2-18:1) + CDP-choline => H+ + CMP + phosphatidylcholine (1-16:0, 2-18:1) | erm | 2.7.8.1, 2.7.8.2 | O13901 | 22345606
cholinephosphotransferase (1-16:1, 2-18:1), ER membrane | diglyceride (1-16:1, 2-18:1) + CDP-choline => H+ + CMP + phosphatidylcholine (1-16:1, 2-18:1) | erm | 2.7.8.1, 2.7.8.2 | O13901 | 22345606
cholinephosphotransferase (1-18:0, 2-18:1), ER membrane | diglyceride (1-18:0, 2-18:1) + CDP-choline => H+ + CMP + phosphatidylcholine (1-18:0, 2-18:1) | erm | 2.7.8.1, 2.7.8.2 | O13901 | 22345606
cholinephosphotransferase (1-18:1, 2-18:1), ER membrane | diglyceride (1-18:1, 2-18:1) + CDP-choline => H+ + CMP + phosphatidylcholine (1-18:1, 2-18:1) | erm | 2.7.8.1, 2.7.8.2 | O13901 | 22345606
CL (1-16:0, 2-16:1, 3-16:0, 4-16:1) phospholipase (1-position), mitochondrial membrane | H2O + cardiolipin (1-16:0, 2-16:1, 3-16:0, 4-16:1) => H+ + monolysocardiolipin (2-16:1, 3-16:0, 4-16:1) + palmitate | mitochondrial membrane | 3.5.1.- | P87056 or O14249 | 22345606
CL (1-16:0, 2-16:1, 3-16:1, 4-16:1) phospholipase (1-position), mitochondrial membrane | H2O + cardiolipin (1-16:0, 2-16:1, 3-16:1, 4-16:1) => H+ + palmitate + monolysocardiolipin (2-16:1, 3-16:1, 4-16:1) | mitochondrial membrane | 3.5.1.- | P87056 or O14249 | 22345606
CL (1-16:0, 2-16:1, 3-18:0, 4-16:1) phospholipase (1-position), mitochondrial membrane | H2O + cardiolipin (1-16:0, 2-16:1, 3-18:0, 4-16:1) => H+ + palmitate + monolysocardiolipin (2-16:1, 3-18:0, 4-16:1) | mitochondrial membrane | 3.5.1.- | P87056 or O14249 | 22345606
CL (1-16:0, 2-16:1, 3-18:1, 4-16:1) phospholipase (1-position), mitochondrial membrane | H2O + cardiolipin (1-16:0, 2-16:1, 3-18:1, 4-16:1) => H+ + palmitate + monolysocardiolipin (2-16:1, 3-18:1, 4-16:1) | mitochondrial membrane | 3.5.1.- | P87056 or O14249 | 22345606
CL (1-16:0, 2-16:1, 3-16:0, 4-18:1) phospholipase (1-position), mitochondrial membrane | H2O + cardiolipin (1-16:0, 2-16:1, 3-16:0, 4-18:1) => H+ + palmitate + monolysocardiolipin (2-16:1, 3-16:0, 4-18:1) | mitochondrial membrane | 3.5.1.- | P87056 or O14249 | 22345606
CL (1-16:0, 2-16:1, 3-16:1, 4-18:1) phospholipase (1-position), mitochondrial membrane | H2O + cardiolipin (1-16:0, 2-16:1, 3-16:1, 4-18:1) => H+ + palmitate + monolysocardiolipin (2-16:1, 3-16:1, 4-18:1) | mitochondrial membrane | 3.5.1.- | P87056 or O14249 | 22345606
CL (1-18:0, 2-16:1, 3-16:0, 4-16:1) phospholipase (1-position), mitochondrial membrane | H2O + cardiolipin (1-18:0, 2-16:1, 3-16:0, 4-16:1) => H+ + monolysocardiolipin (2-16:1, 3-16:0, 4-16:1) + stearate | mitochondrial membrane | 3.5.1.- | P87056 or O14249 | 22345606
CL (1-18:0, 2-16:1, 3-16:1, 4-16:1) phospholipase (1-position), mitochondrial membrane | H2O + cardiolipin (1-18:0, 2-16:1, 3-16:1, 4-16:1) => H+ + monolysocardiolipin (2-16:1, 3-16:1, 4-16:1) + stearate | mitochondrial membrane | 3.5.1.- | P87056 or O14249 | 22345606
CL (1-18:0, 2-16:1, 3-18:0, 4-16:1) phospholipase (1-position), mitochondrial membrane | H2O + cardiolipin (1-18:0, 2-16:1, 3-18:0, 4-16:1) => H+ + monolysocardiolipin (2-16:1, 3-18:0, 4-16:1) + stearate | mitochondrial membrane | 3.5.1.- | P87056 or O14249 | 22345606
CL (1-18:0, 2-16:1, 3-18:1, 4-16:1) phospholipase (1-position), mitochondrial membrane | H2O + cardiolipin (1-18:0, 2-16:1, 3-18:1, 4-16:1) => H+ + monolysocardiolipin (2-16:1, 3-18:1, 4-16:1) + stearate | mitochondrial membrane | 3.5.1.- | P87056 or O14249 | 22345606
CL (1-18:0, 2-16:1, 3-16:0, 4-18:1) phospholipase (1-position), mitochondrial membrane | H2O + cardiolipin (1-18:0, 2-16:1, 3-16:0, 4-18:1) => H+ + monolysocardiolipin (2-16:1, 3-16:0, 4-18:1) + stearate | mitochondrial membrane | 3.5.1.- | P87056 or O14249 | 22345606
CL (1-18:0, 2-16:1, 3-16:1, 4-18:1) phospholipase (1-position), mitochondrial membrane | H2O + cardiolipin (1-18:0, 2-16:1, 3-16:1, 4-18:1) => H+ + monolysocardiolipin (2-16:1, 3-16:1, 4-18:1) + stearate | mitochondrial membrane | 3.5.1.- | P87056 or O14249 | 22345606
CL (1-16:0, 2-18:1, 3-16:0, 4-16:1) phospholipase (1-position), mitochondrial membrane | H2O + cardiolipin (1-16:0, 2-18:1, 3-16:0, 4-16:1) => H+ + palmitate + monolysocardiolipin (2-18:1, 3-16:0, 4-16:1) | mitochondrial membrane | 3.5.1.- | P87056 or O14249 | 22345606
CL (1-16:0, 2-18:1, 3-16:1, 4-16:1) phospholipase (1-position), mitochondrial membrane | H2O + cardiolipin (1-16:0, 2-18:1, 3-16:1, 4-16:1) => H+ + palmitate + monolysocardiolipin (2-18:1, 3-16:1, 4-16:1) | mitochondrial membrane | 3.5.1.- | P87056 or O14249 | 22345606
CL (1-16:0, 2-18:1, 3-18:0, 4-16:1) phospholipase (1-position), mitochondrial membrane | H2O + cardiolipin (1-16:0, 2-18:1, 3-18:0, 4-16:1) => H+ + palmitate + monolysocardiolipin (2-18:1, 3-18:0, 4-16:1) | mitochondrial membrane | 3.5.1.- | P87056 or O14249 | 22345606
CL (1-16:0, 2-18:1, 3-18:1, 4-16:1) phospholipase (1-position), mitochondrial membrane | H2O + cardiolipin (1-16:0, 2-18:1, 3-18:1, 4-16:1) => H+ + palmitate + monolysocardiolipin (2-18:1, 3-18:1, 4-16:1) | mitochondrial membrane | 3.5.1.- | P87056 or O14249 | 22345606
CL (1-16:0, 2-18:1, 3-16:0, 4-18:1) phospholipase (1-position), mitochondrial membrane | H2O + cardiolipin (1-16:0, 2-18:1, 3-16:0, 4-18:1) => H+ + palmitate + monolysocardiolipin (2-18:1, 3-16:0, 4-18:1) | mitochondrial membrane | 3.5.1.- | P87056 or O14249 | 22345606
CL (1-16:0, 2-18:1, 3-16:1, 4-18:1) phospholipase (1-position), mitochondrial membrane | H2O + cardiolipin (1-16:0, 2-18:1, 3-16:1, 4-18:1) => H+ + palmitate + monolysocardiolipin (2-18:1, 3-16:1, 4-18:1) | mitochondrial membrane | 3.5.1.- | P87056 or O14249 | 22345606
CL (1-16:0, 2-16:1, 3-16:0, 4-16:1) phospholipase (3-position), mitochondrial membrane | H2O + cardiolipin (1-16:0, 2-16:1, 3-16:0, 4-16:1) => H+ + palmitate + monolysocardiolipin (1-16:0, 2-16:1, 4-16:1) | mitochondrial membrane | 3.5.1.- | P87056 or O14249 | 22345606
CL (1-16:0, 2-16:1, 3-18:0, 4-16:1) phospholipase (3-position), mitochondrial membrane | H2O + cardiolipin (1-16:0, 2-16:1, 3-18:0, 4-16:1) => H+ + stearate + monolysocardiolipin (1-16:0, 2-16:1, 4-16:1) | mitochondrial membrane | 3.5.1.- | P87056 or O14249 | 22345606
CL (1-16:0, 2-16:1, 3-16:0, 4-18:1) phospholipase (3-position), mitochondrial membrane | H2O + cardiolipin (1-16:0, 2-16:1, 3-16:0, 4-18:1) => H+ + palmitate + monolysocardiolipin (1-16:0, 2-16:1, 4-18:1) | mitochondrial membrane | 3.5.1.- | P87056 or O14249 | 22345606
CL (1-16:1, 2-16:1, 3-16:0, 4-16:1) phospholipase (3-position), mitochondrial membrane | H2O + cardiolipin (1-16:1, 2-16:1, 3-16:0, 4-16:1) => H+ + palmitate + monolysocardiolipin (1-16:1, 2-16:1, 4-16:1) | mitochondrial membrane | 3.5.1.- | P87056 or O14249 | 22345606
CL (1-16:1, 2-16:1, 3-18:0, 4-16:1) phospholipase (3-position), mitochondrial membrane | H2O + cardiolipin (1-16:1, 2-16:1, 3-18:0, 4-16:1) => H+ + stearate + monolysocardiolipin (1-16:1, 2-16:1, 4-16:1) | mitochondrial membrane | 3.5.1.- | P87056 or O14249 | 22345606
CL (1-16:1, 2-16:1, 3-16:0, 4-18:1) phospholipase (3-position), mitochondrial membrane | H2O + cardiolipin (1-16:1, 2-16:1, 3-16:0, 4-18:1) => H+ + palmitate + monolysocardiolipin (1-16:1, 2-16:1, 4-18:1) | mitochondrial membrane | 3.5.1.- | P87056 or O14249 | 22345606
CL (1-18:0, 2-16:1, 3-16:0, 4-16:1) phospholipase (3-position), mitochondrial membrane | H2O + cardiolipin (1-18:0, 2-16:1, 3-16:0, 4-16:1) => H+ + palmitate + monolysocardiolipin (1-18:0, 2-16:1, 4-16:1) | mitochondrial membrane | 3.5.1.- | P87056 or O14249 | 22345606
CL (1-18:0, 2-16:1, 3-18:0, 4-16:1) phospholipase (3-position), mitochondrial membrane | H2O + cardiolipin (1-18:0, 2-16:1, 3-18:0, 4-16:1) => H+ + stearate + monolysocardiolipin (1-18:0, 2-16:1, 4-16:1) | mitochondrial membrane | 3.5.1.- | P87056 or O14249 | 22345606
CL (1-18:0, 2-16:1, 3-16:0, 4-18:1) phospholipase (3-position), mitochondrial membrane | H2O + cardiolipin (1-18:0, 2-16:1, 3-16:0, 4-18:1) => H+ + palmitate + monolysocardiolipin (1-18:0, 2-16:1, 4-18:1) | mitochondrial membrane | 3.5.1.- | P87056 or O14249 | 22345606
CL (1-18:1, 2-16:1, 3-16:0, 4-16:1) phospholipase (3-position), mitochondrial membrane | H2O + cardiolipin (1-18:1, 2-16:1, 3-16:0, 4-16:1) => H+ + palmitate + monolysocardiolipin (1-18:1, 2-16:1, 4-16:1) | mitochondrial membrane | 3.5.1.- | P87056 or O14249 | 22345606
CL (1-18:1, 2-16:1, 3-18:0, 4-16:1) phospholipase (3-position), mitochondrial membrane | H2O + cardiolipin (1-18:1, 2-16:1, 3-18:0, 4-16:1) => H+ + stearate + monolysocardiolipin (1-18:1, 2-16:1, 4-16:1) | mitochondrial membrane | 3.5.1.- | P87056 or O14249 | 22345606
CL (1-18:1, 2-16:1, 3-16:0, 4-18:1) phospholipase (3-position), mitochondrial membrane | H2O + cardiolipin (1-18:1, 2-16:1, 3-16:0, 4-18:1) => H+ + palmitate + monolysocardiolipin (1-18:1, 2-16:1, 4-18:1) | mitochondrial membrane | 3.5.1.- | P87056 or O14249 | 22345606
CL (1-16:0, 2-18:1, 3-16:0, 4-16:1) phospholipase (3-position), mitochondrial membrane | H2O + cardiolipin (1-16:0, 2-18:1, 3-16:0, 4-16:1) => H+ + palmitate + monolysocardiolipin (1-16:0, 2-18:1, 4-16:1) | mitochondrial membrane | 3.5.1.- | P87056 or O14249 | 22345606
CL (1-16:0, 2-18:1, 3-18:0, 4-16:1) phospholipase (3-position), mitochondrial membrane | H2O + cardiolipin (1-16:0, 2-18:1, 3-18:0, 4-16:1) => H+ + stearate + monolysocardiolipin (1-16:0, 2-18:1, 4-16:1) | mitochondrial membrane | 3.5.1.- | P87056 or O14249 | 22345606
CL (1-16:0, 2-18:1, 3-16:0, 4-18:1) phospholipase (3-position), mitochondrial membrane | H2O + cardiolipin (1-16:0, 2-18:1, 3-16:0, 4-18:1) => H+ + palmitate + monolysocardiolipin (1-16:0, 2-18:1, 4-18:1) | mitochondrial membrane | 3.5.1.- | P87056 or O14249 | 22345606
CL (1-16:1, 2-18:1, 3-16:0, 4-16:1) phospholipase (3-position), mitochondrial membrane | H2O + cardiolipin (1-16:1, 2-18:1, 3-16:0, 4-16:1) => H+ + palmitate + monolysocardiolipin (1-16:1, 2-18:1, 4-16:1) | mitochondrial membrane | 3.5.1.- | P87056 or O14249 | 22345606
CL (1-16:1, 2-18:1, 3-18:0, 4-16:1) phospholipase (3-position), mitochondrial membrane | H2O + cardiolipin (1-16:1, 2-18:1, 3-18:0, 4-16:1) => H+ + stearate + monolysocardiolipin (1-16:1, 2-18:1, 4-16:1) | mitochondrial membrane | 3.5.1.- | P87056 or O14249 | 22345606
CL (1-16:1, 2-18:1, 3-16:0, 4-18:1) phospholipase (3-position), mitochondrial membrane | H2O + cardiolipin (1-16:1, 2-18:1, 3-16:0, 4-18:1) => H+ + palmitate + monolysocardiolipin (1-16:1, 2-18:1, 4-18:1) | mitochondrial membrane | 3.5.1.- | P87056 or O14249 | 22345606
lysoPC acyltransferase (1-16:0, 2-16:1), mitochondrial membrane | 1-acylglycerophosphocholine (16:0) + palmitoleoyl-CoA(4-) => phosphatidylcholine (1-16:0, 2-16:1) + CoA | mitochondrial membrane | - | - | -
lysoPC acyltransferase (1-16:0, 2-18:1), mitochondrial membrane | 1-acylglycerophosphocholine (16:0) + oleoyl-CoA => phosphatidylcholine (1-16:0, 2-18:1) + CoA | mitochondrial membrane | - | - | -
lysoPC acyltransferase (1-16:1, 2-16:1), mitochondrial membrane | 1-acylglycerophosphocholine (16:1) + palmitoleoyl-CoA(4-) => phosphatidylcholine (1-16:1, 2-16:1) + CoA | mitochondrial membrane | - | - | -
lysoPC acyltransferase (1-16:1, 2-18:1), mitochondrial membrane | 1-acylglycerophosphocholine (16:1) + oleoyl-CoA => phosphatidylcholine (1-16:1, 2-18:1) + CoA | mitochondrial membrane | - | - | -
lysoPC acyltransferase (1-18:0, 2-16:1), mitochondrial membrane | 1-acylglycerophosphocholine (18:0) + palmitoleoyl-CoA(4-) => phosphatidylcholine (1-18:0, 2-16:1) + CoA | mitochondrial membrane | - | - | -
lysoPC acyltransferase (1-18:0, 2-18:1), mitochondrial membrane | 1-acylglycerophosphocholine (18:0) + oleoyl-CoA => phosphatidylcholine (1-18:0, 2-18:1) + CoA | mitochondrial membrane | - | - | -
lysoPC acyltransferase (1-18:1, 2-16:1), mitochondrial membrane | 1-acylglycerophosphocholine (18:1) + palmitoleoyl-CoA(4-) => phosphatidylcholine (1-18:1, 2-16:1) + CoA | mitochondrial membrane | - | - | -
lysoPC acyltransferase (1-18:1, 2-18:1), mitochondrial membrane | 1-acylglycerophosphocholine (18:1) + oleoyl-CoA => phosphatidylcholine (1-18:1, 2-18:1) + CoA | mitochondrial membrane | - | - | -
PC phospholipase B (1-16:0, 2-16:1), cell envelope | phosphatidylcholine (1-16:0, 2-16:1) + H2O => H+ + 1-acylglycerophosphocholine (16:0) + palmitoleate | ce | 3.1.1.5 | P0CU02 or P0CU03 or P78854 or Q9UTH5 or Q9Y7N6 or O13857 | 22345606
LPC phospholipase B (16:0), cell envelope | H2O + 1-acylglycerophosphocholine (16:0) => H+ + sn-glycero-3-phosphocholine + palmitate | ce | 3.1.1.5 | P0CU02 or P0CU03 or P78854 or Q9UTH5 or Q9Y7N6 or O13857 | 22345606
PC phospholipase B (1-16:1, 2-16:1), cell envelope | H2O + phosphatidylcholine (1-16:1, 2-16:1) => H+ + palmitoleate + 1-acylglycerophosphocholine (16:1) | ce | 3.1.1.5 | P0CU02 or P0CU03 or P78854 or Q9UTH5 or Q9Y7N6 or O13857 | 22345606
LPC phospholipase B (16:1), cell envelope | H2O + 1-acylglycerophosphocholine (16:1) => H+ + sn-glycero-3-phosphocholine + palmitoleate | ce | 3.1.1.5 | P0CU02 or P0CU03 or P78854 or Q9UTH5 or Q9Y7N6 or O13857 | 22345606
PC phospholipase B (1-18:0, 2-16:1), cell envelope | H2O + phosphatidylcholine (1-18:0, 2-16:1) => H+ + palmitoleate + 1-acylglycerophosphocholine (18:0) | ce | 3.1.1.5 | P0CU02 or P0CU03 or P78854 or Q9UTH5 or Q9Y7N6 or O13857 | 22345606
LPC phospholipase B (18:0), cell envelope | H2O + 1-acylglycerophosphocholine (18:0) => H+ + sn-glycero-3-phosphocholine + stearate | ce | 3.1.1.5 | P0CU02 or P0CU03 or P78854 or Q9UTH5 or Q9Y7N6 or O13857 | 22345606
PC phospholipase B (1-18:1, 2-16:1), cell envelope | H2O + phosphatidylcholine (1-18:1, 2-16:1) => H+ + palmitoleate + 1-acylglycerophosphocholine (18:1) | ce | 3.1.1.5 | P0CU02 or P0CU03 or P78854 or Q9UTH5 or Q9Y7N6 or O13857 | 22345606
LPC phospholipase B (18:1), cell envelope | H2O + 1-acylglycerophosphocholine (18:1) => H+ + sn-glycero-3-phosphocholine + oleate | ce | 3.1.1.5 | P0CU02 or P0CU03 or P78854 or Q9UTH5 or Q9Y7N6 or O13857 | 22345606
PC phospholipase B (1-16:0, 2-18:1), cell envelope | H2O + phosphatidylcholine (1-16:0, 2-18:1) => H+ + 1-acylglycerophosphocholine (16:0) + oleate | ce | 3.1.1.5 | P0CU02 or P0CU03 or P78854 or Q9UTH5 or Q9Y7N6 or O13857 | 22345606
PC phospholipase B (1-16:1, 2-18:1), cell envelope | H2O + phosphatidylcholine (1-16:1, 2-18:1) => H+ + 1-acylglycerophosphocholine (16:1) + oleate | ce | 3.1.1.5 | P0CU02 or P0CU03 or P78854 or Q9UTH5 or Q9Y7N6 or O13857 | 22345606
PC phospholipase B (1-18:0, 2-18:1), cell envelope | H2O + phosphatidylcholine (1-18:0, 2-18:1) => H+ + 1-acylglycerophosphocholine (18:0) + oleate | ce | 3.1.1.5 | P0CU02 or P0CU03 or P78854 or Q9UTH5 or Q9Y7N6 or O13857 | 22345606
PC phospholipase B (1-18:1, 2-18:1), cell envelope | H2O + phosphatidylcholine (1-18:1, 2-18:1) => H+ + 1-acylglycerophosphocholine (18:1) + oleate | ce | 3.1.1.5 | P0CU02 or P0CU03 or P78854 or Q9UTH5 or Q9Y7N6 or O13857 | 22345606
PE phospholipase B (1-16:0, 2-16:1), cell envelope | H2O + phosphatidylethanolamine (1-16:0, 2-16:1) => H+ + palmitoleate + 1-acylglycerophosphoethanolamine (16:0) | ce | 3.1.1.5 | P0CU02 or P0CU03 or P78854 or Q9UTH5 or Q9Y7N6 or O13857 | 22345606
LPE phospholipase B (16:0), cell envelope | H2O + 1-acylglycerophosphoethanolamine (16:0) => H+ + palmitate + sn-glycero-3-phosphoethanolamine | ce | 3.1.1.5 | P0CU02 or P0CU03 or P78854 or Q9UTH5 or Q9Y7N6 or O13857 | 22345606
PE phospholipase B (1-16:1, 2-16:1), cell envelope | H2O + phosphatidylethanolamine (1-16:1, 2-16:1) => H+ + palmitoleate + 1-acylglycerophosphoethanolamine (16:1) | ce | 3.1.1.5 | P0CU02 or P0CU03 or P78854 or Q9UTH5 or Q9Y7N6 or O13857 | 22345606
LPE phospholipase B (16:1), cell envelope | H2O + 1-acylglycerophosphoethanolamine (16:1) => H+ + palmitoleate + sn-glycero-3-phosphoethanolamine | ce | 3.1.1.5 | P0CU02 or P0CU03 or P78854 or Q9UTH5 or Q9Y7N6 or O13857 | 22345606
PE phospholipase B (1-18:0, 2-16:1), cell envelope | H2O + phosphatidylethanolamine (1-18:0, 2-16:1) => H+ + palmitoleate + 1-acylglycerophosphoethanolamine (18:0) | ce | 3.1.1.5 | P0CU02 or P0CU03 or P78854 or Q9UTH5 or Q9Y7N6 or O13857 | 22345606
LPE phospholipase B (18:0), cell envelope | H2O + 1-acylglycerophosphoethanolamine (18:0) => H+ + stearate + sn-glycero-3-phosphoethanolamine | ce | 3.1.1.5 | P0CU02 or P0CU03 or P78854 or Q9UTH5 or Q9Y7N6 or O13857 | 22345606
PE phospholipase B (1-18:1, 2-16:1), cell envelope | H2O + phosphatidylethanolamine (1-18:1, 2-16:1) => H+ + palmitoleate + 1-acylglycerophosphoethanolamine (18:1) | ce | 3.1.1.5 | P0CU02 or P0CU03 or P78854 or Q9UTH5 or Q9Y7N6 or O13857 | 22345606
LPE phospholipase B (18:1), cell envelope | H2O + 1-acylglycerophosphoethanolamine (18:1) => H+ + oleate + sn-glycero-3-phosphoethanolamine | ce | 3.1.1.5 | P0CU02 or P0CU03 or P78854 or Q9UTH5 or Q9Y7N6 or O13857 | 22345606
PE phospholipase B (1-16:0, 2-18:1), cell envelope | H2O + phosphatidylethanolamine (1-16:0, 2-18:1) => H+ + oleate + 1-acylglycerophosphoethanolamine (16:0) | ce | 3.1.1.5 | P0CU02 or P0CU03 or P78854 or Q9UTH5 or Q9Y7N6 or O13857 | 22345606
PE phospholipase B (1-16:1, 2-18:1), cell envelope | H2O + phosphatidylethanolamine (1-16:1, 2-18:1) => H+ + oleate + 1-acylglycerophosphoethanolamine (16:1) | ce | 3.1.1.5 | P0CU02 or P0CU03 or P78854 or Q9UTH5 or Q9Y7N6 or O13857 | 22345606
PE phospholipase B (1-18:0, 2-18:1), cell envelope | H2O + phosphatidylethanolamine (1-18:0, 2-18:1) => H+ + oleate + 1-acylglycerophosphoethanolamine (18:0) | ce | 3.1.1.5 | P0CU02 or P0CU03 or P78854 or Q9UTH5 or Q9Y7N6 or O13857 | 22345606
PE phospholipase B (1-18:1, 2-18:1), cell envelope | H2O + phosphatidylethanolamine (1-18:1, 2-18:1) => H+ + oleate + 1-acylglycerophosphoethanolamine (18:1) | ce | 3.1.1.5 | P0CU02 or P0CU03 or P78854 or Q9UTH5 or Q9Y7N6 or O13857 | 22345606
PS phospholipase B (1-16:0, 2-16:1), cell envelope | H2O + phosphatidyl-L-serine (1-16:0, 2-16:1) => H+ + palmitoleate + 1-acylglycerophosphoserine (16:0) | ce | 3.1.1.5 | P0CU02 or P0CU03 or P78854 or Q9UTH5 or Q9Y7N6 or O13857 | 22345606
LPS phospholipase B (16:0), cell envelope | H2O + 1-acylglycerophosphoserine (16:0) => H+ + palmitate + sn-glycero-3-phosphoserine | ce | 3.1.1.5 | P0CU02 or P0CU03 or P78854 or Q9UTH5 or Q9Y7N6 or O13857 | 22345606
PS phospholipase B (1-16:1, 2-16:1), cell envelope | H2O + phosphatidyl-L-serine (1-16:1, 2-16:1) => H+ + palmitoleate + 1-acylglycerophosphoserine (16:1) | ce | 3.1.1.5 | P0CU02 or P0CU03 or P78854 or Q9UTH5 or Q9Y7N6 or O13857 | 22345606
LPS phospholipase B (16:1), cell envelope | H2O + 1-acylglycerophosphoserine (16:1) => H+ + palmitoleate + sn-glycero-3-phosphoserine | ce | 3.1.1.5 | P0CU02 or P0CU03 or P78854 or Q9UTH5 or Q9Y7N6 or O13857 | 22345606
PS phospholipase B (1-18:0, 2-16:1), cell envelope | H2O + phosphatidyl-L-serine (1-18:0, 2-16:1) => H+ + palmitoleate + 1-acylglycerophosphoserine (18:0) | ce | 3.1.1.5 | P0CU02 or P0CU03 or P78854 or Q9UTH5 or Q9Y7N6 or O13857 | 22345606
LPS phospholipase B (18:0), cell envelope | H2O + 1-acylglycerophosphoserine (18:0) => H+ + stearate + sn-glycero-3-phosphoserine | ce | 3.1.1.5 | P0CU02 or P0CU03 or P78854 or Q9UTH5 or Q9Y7N6 or O13857 | 22345606
PS phospholipase B (1-18:1, 2-16:1), cell envelope | H2O + phosphatidyl-L-serine (1-18:1, 2-16:1) => H+ + palmitoleate + 1-acylglycerophosphoserine (18:1) | ce | 3.1.1.5 | P0CU02 or P0CU03 or P78854 or Q9UTH5 or Q9Y7N6 or O13857 | 22345606
LPS phospholipase B (18:1), cell envelope | H2O + 1-acylglycerophosphoserine (18:1) => H+ + oleate + sn-glycero-3-phosphoserine | ce | 3.1.1.5 | P0CU02 or P0CU03 or P78854 or Q9UTH5 or Q9Y7N6 or O13857 | 22345606
PS phospholipase B (1-16:0, 2-18:1), cell envelope | H2O + phosphatidyl-L-serine (1-16:0, 2-18:1) => H+ + oleate + 1-acylglycerophosphoserine (16:0) | ce | 3.1.1.5 | P0CU02 or P0CU03 or P78854 or Q9UTH5 or Q9Y7N6 or O13857 | 22345606
PS phospholipase B (1-16:1, 2-18:1), cell envelope | H2O + phosphatidyl-L-serine (1-16:1, 2-18:1) => H+ + oleate + 1-acylglycerophosphoserine (16:1) | ce | 3.1.1.5 | P0CU02 or P0CU03 or P78854 or Q9UTH5 or Q9Y7N6 or O13857 | 22345606
PS phospholipase B (1-18:0, 2-18:1), cell envelope | H2O + phosphatidyl-L-serine (1-18:0, 2-18:1) => H+ + oleate + 1-acylglycerophosphoserine (18:0) | ce | 3.1.1.5 | P0CU02 or P0CU03 or P78854 or Q9UTH5 or Q9Y7N6 or O13857 | 22345606
PS phospholipase B (1-18:1, 2-18:1), cell envelope | H2O + phosphatidyl-L-serine (1-18:1, 2-18:1) => H+ + oleate + 1-acylglycerophosphoserine (18:1) | ce | 3.1.1.5 | P0CU02 or P0CU03 or P78854 or Q9UTH5 or Q9Y7N6 or O13857 | 22345606
PI phospholipase B (1-16:0, 2-16:1), cell envelope | 1-phosphatidyl-1D-myo-inositol (1-16:0, 2-16:1) + H2O => H+ + palmitoleate + 1-acylglycerophosphoinositol (16:0) | ce | 3.1.1.5 | P0CU02 or P0CU03 or P78854 or Q9UTH5 or Q9Y7N6 or O13857 | 22345606
LPI phospholipase B (16:0), cell envelope | H2O + 1-acylglycerophosphoinositol (16:0) => 2 H+ + palmitate + 1-(sn-glycero-3-phospho)-1D-myo-inositol | ce | 3.1.1.5 | P0CU02 or P0CU03 or P78854 or Q9UTH5 or Q9Y7N6 or O13857 | 22345606
PI phospholipase B (1-16:1, 2-16:1), cell envelope | 1-phosphatidyl-1D-myo-inositol (1-16:1, 2-16:1) + H2O => H+ + palmitoleate + 1-acylglycerophosphoinositol (16:1) | ce | 3.1.1.5 | P0CU02 or P0CU03 or P78854 or Q9UTH5 or Q9Y7N6 or O13857 | 22345606
LPI phospholipase B (16:1), cell envelope | H2O + 1-acylglycerophosphoinositol (16:1) => 2 H+ + palmitoleate + 1-(sn-glycero-3-phospho)-1D-myo-inositol | ce | 3.1.1.5 | P0CU02 or P0CU03 or P78854 or Q9UTH5 or Q9Y7N6 or O13857 | 22345606
PI phospholipase B (1-18:0, 2-16:1), cell envelope | 1-phosphatidyl-1D-myo-inositol (1-18:0, 2-16:1) + H2O => H+ + palmitoleate + 1-acylglycerophosphoinositol (18:0) | ce | 3.1.1.5 | P0CU02 or P0CU03 or P78854 or Q9UTH5 or Q9Y7N6 or O13857 | 22345606
LPI phospholipase B (18:0), cell envelope | H2O + 1-acylglycerophosphoinositol (18:0) => 2 H+ + stearate + 1-(sn-glycero-3-phospho)-1D-myo-inositol | ce | 3.1.1.5 | P0CU02 or P0CU03 or P78854 or Q9UTH5 or Q9Y7N6 or O13857 | 22345606
PI phospholipase B (1-18:1, 2-16:1), cell envelope | 1-phosphatidyl-1D-myo-inositol (1-18:1, 2-16:1) + H2O => H+ + palmitoleate + 1-acylglycerophosphoinositol (18:1) | ce | 3.1.1.5 | P0CU02 or P0CU03 or P78854 or Q9UTH5 or Q9Y7N6 or O13857 | 22345606
LPI phospholipase B (18:1), cell envelope | H2O + 1-acylglycerophosphoinositol (18:1) => 2 H+ + oleate + 1-(sn-glycero-3-phospho)-1D-myo-inositol | ce | 3.1.1.5 | P0CU02 or P0CU03 or P78854 or Q9UTH5 or Q9Y7N6 or O13857 | 22345606
PI phospholipase B (1-16:0, 2-18:1), cell envelope | 1-phosphatidyl-1D-myo-inositol (1-16:0, 2-18:1) + H2O => H+ + oleate + 1-acylglycerophosphoinositol (16:0) | ce | 3.1.1.5 | P0CU02 or P0CU03 or P78854 or Q9UTH5 or Q9Y7N6 or O13857 | 22345606
PI phospholipase B (1-16:1, 2-18:1), cell envelope | 1-phosphatidyl-1D-myo-inositol (1-16:1, 2-18:1) + H2O => H+ + oleate + 1-acylglycerophosphoinositol (16:1) | ce | 3.1.1.5 | P0CU02 or P0CU03 or P78854 or Q9UTH5 or Q9Y7N6 or O13857 | 22345606
PI phospholipase B (1-18:0, 2-18:1), cell envelope | 1-phosphatidyl-1D-myo-inositol (1-18:0, 2-18:1) + H2O => H+ + oleate + 1-acylglycerophosphoinositol (18:0) | ce | 3.1.1.5 | P0CU02 or P0CU03 or P78854 or Q9UTH5 or Q9Y7N6 or O13857 | 22345606
PI phospholipase B (1-18:1, 2-18:1), cell envelope | 1-phosphatidyl-1D-myo-inositol (1-18:1, 2-18:1) + H2O => H+ + oleate + 1-acylglycerophosphoinositol (18:1) | ce | 3.1.1.5 | P0CU02 or P0CU03 or P78854 or Q9UTH5 or Q9Y7N6 or O13857 | 22345606
PC phospholipase D (1-16:0, 2-16:1), cell envelope | H+ + phosphatidylcholine (1-16:0, 2-16:1) + H2O => choline + phosphatidate (1-16:0, 2-16:1) | ce | 3.1.4.4 | Q09706 | 22345606
PC phospholipase D (1-16:1, 2-16:1), cell envelope | H+ + H2O + phosphatidylcholine (1-16:1, 2-16:1) => choline + phosphatidate (1-16:1, 2-16:1) | ce | 3.1.4.4 | Q09706 | 22345606
PC phospholipase D (1-18:0, 2-16:1), cell envelope | H+ + H2O + phosphatidylcholine (1-18:0, 2-16:1) => choline + phosphatidate (1-18:0, 2-16:1) | ce | 3.1.4.4 | Q09706 | 22345606
PC phospholipase D (1-18:1, 2-16:1), cell envelope | H+ + H2O + phosphatidylcholine (1-18:1, 2-16:1) => choline + phosphatidate (1-18:1, 2-16:1) | ce | 3.1.4.4 | Q09706 | 22345606
PC phospholipase D (1-16:0, 2-18:1), cell envelope | H+ + H2O + phosphatidylcholine (1-16:0, 2-18:1) => choline + phosphatidate (1-16:0, 2-18:1) | ce | 3.1.4.4 | Q09706 | 22345606
PC phospholipase D (1-16:1, 2-18:1), cell envelope | H+ + H2O + phosphatidylcholine (1-16:1, 2-18:1) => choline + phosphatidate (1-16:1, 2-18:1) | ce | 3.1.4.4 | Q09706 | 22345606
PC phospholipase D (1-18:0, 2-18:1), cell envelope | H+ + H2O + phosphatidylcholine (1-18:0, 2-18:1) => choline + phosphatidate (1-18:0, 2-18:1) | ce | 3.1.4.4 | Q09706 | 22345606
PC phospholipase D (1-18:1, 2-18:1), cell envelope | H+ + H2O + phosphatidylcholine (1-18:1, 2-18:1) => choline + phosphatidate (1-18:1, 2-18:1) | ce | 3.1.4.4 | Q09706 | 22345606
CTP:phosphatidate cytidyltransferase | CTP + H+ + phosphatidate <=> diphosphate + CDP-diacylglycerol | mitochondrion | 2.7.7.41 | O74339 | -
glycerol-3-phosphate dehydrogenase (fad) | FAD + glycerol 3-phosphate + H+ => dihydroxyacetone phosphate + FADH2 | mitochondrion | 1.1.5.3 | O14400 | -
glycerol-3-phosphate dehydrogenase (NAD) | dihydroxyacetone phosphate + H+ + NADH => glycerol 3-phosphate + NAD | mitochondrion | 1.1.1.8 | Q09845 or P21696 | -